One subsystem of new_model_v3 (LewisLabUCSD/celegans_reconciliation), a genome-scale metabolic model of an organism or community that the file does not name: 8 reactions and 9 genes.

1. 3-Hydroxypropionyl-CoA hydro-lyase
   H2O + Propenoyl-CoA <-> 3-Hydroxypropionyl-CoA  (mitochondrion)
   Genes: (T05G5.6 or Y105E8A.4) or (T08B2.7 or ech-1) or F43H9.1

2. 3-Hydroxypropionyl-CoA hydrolase
   H2O + 3-Hydroxypropionyl-CoA -> CoA + H+ + 3-Hydroxypropanoate  (mitochondrion)
   Genes: F09F7.4

3. 3-hydroxypropionate dehydrogenase
   NAD+ + 3-Hydroxypropanoate <-> NADH + H+ + Malonate semialdehyde  (mitochondrion)
   Genes: unknown gene

4. 3-Oxopropanoate:NAD+ oxidoreductase (decarboxylating, CoA-acetylating)
   CoA + NAD+ + Malonate semialdehyde -> Acetyl-CoA + CO2 + NADH  (mitochondrion)
   Genes: F13D12.4

5. 3-Oxopropanoate:NADP+ oxidoreductase (decarboxylating, CoA-acetylating)
   CoA + NADP+ + Malonate semialdehyde -> Acetyl-CoA + CO2 + NADPH  (mitochondrion)
   Genes: F13D12.4

6. beta-alanine:2-oxoglutarate aminotransferase
   2-Oxoglutarate + beta-Alanine <-> L-Glutamate + Malonate semialdehyde  (mitochondrion)
   Genes: K04D7.3

7. L-aspartate 1-carboxy-lyase (beta-alanine-forming)
   H+ + L-Aspartate -> CO2 + beta-Alanine  (cytosol)
   Genes: Y37D8A.23

8. L-aspartate 1-carboxy-lyase (beta-alanine-forming)
   H+ + L-Aspartate -> CO2 + beta-Alanine  (mitochondrion)
   Genes: Y37D8A.23

Subsystem: beta-Alanine metabolism